De Novo Triacylglycerol Biosynthesis TG(22:0/15:0/8:0) (SMP0108410, PW109452)

Organism: Bos taurus
Category: Metabolic

Description
A triglyceride (TG, triacylglycerol, TAG, or triacylglyceride) is an ester derived from glycerol and three fatty acids. Triglycerides are the main constituents of body fat in humans and other animals, as well as vegetable fat. They are also present in the blood to enable the bidirectional transference of adipose fat and blood glucose from the liver, and are a major component of human skin oils (Wikipedia). De novo biosynthesis of triglycerides is also known as the phosphatidic acid pathway, and it is mainly associated with the liver and adipose tissue. All membrane-localized enzymes are coloured dark green in the image. First, dihydroxyacetone phosphate (or glycerone phosphate) from glycolysis is used by the cytosolic enzyme glycerol-3-phosphate dehydrogenase [NAD(+)] to synthesize sn-glycerol 3-phosphate. Second, the mitochondrial outer membrane enzyme glycerol-3-phosphate acyltransferase esterifies an acyl-group to the sn-1 position of sn-glycerol 3-phosphate to form 1-acyl-sn-glycerol 3-phosphate (lysophosphatidic acid or LPA). The next three steps are localized to the endoplasmic reticulum membrane. The enzyme 1-acyl-sn-glycerol-3-phosphate acyltransferase converts LPA into phosphatidic acid (1,2-diacyl-sn-glycerol 3-phosphate) by esterifying an acyl-group to the sn-2 position of the glycerol backbone. Next, magnesium-dependent phosphatidate phosphatase catalyzes the conversion of phosphatidic acid into diacylglycerol. Last, the enzyme diacylglycerol O-acyltransferase synthesizes triacylglycerol from diacylglycerol and a fatty acyl-CoA.

Proteins
Glycerol-3-phosphate dehydrogenase [NAD(+)], cytoplasmic (GPD1, Q5EA88); Dihydroxyacetone phosphate acyltransferase (GNPAT, A4IF87); Lipin 1 (LPIN1, E1BPE8); Diacylglycerol O-acyltransferase 1 (DGAT1, Q8MK44); 1-acyl-sn-glycerol-3-phosphate acyltransferase alpha (AGPAT1, Q95JH2)

Metabolites
Coenzyme A; DG(22:0/15:0/0:0); Dihydroxyacetone phosphate; Docosanoyl-CoA; Glycerol 3-phosphate; Hydrogen Ion; LPA(22:0/0:0); NAD; NADH; Octanoyl-CoA; PA(22:0/15:0); Pentadecanoyl-CoA; Phosphate; TG(22:0/15:0/8:0); Water

Reactions and transport
1. NADH + Dihydroxyacetone phosphate + Hydrogen Ion => NAD + Glycerol 3-phosphate; catalyst: Glycerol-3-phosphate dehydrogenase [NAD(+)], cytoplasmic (GPD1)
2. Docosanoyl-CoA + Glycerol 3-phosphate => Coenzyme A + LPA(22:0/0:0); catalyst: Dihydroxyacetone phosphate acyltransferase (GNPAT)
3. Transport: LPA(22:0/0:0) [Mitochondrial Outer Membrane] => LPA(22:0/0:0) [Endoplasmic Reticulum Membrane]
4. Pentadecanoyl-CoA + LPA(22:0/0:0) => Coenzyme A + PA(22:0/15:0); catalyst: 1-acyl-sn-glycerol-3-phosphate acyltransferase alpha (AGPAT1)
5. Water + PA(22:0/15:0) => DG(22:0/15:0/0:0) + Phosphate; catalyst: Lipin 1 (LPIN1)
6. DG(22:0/15:0/0:0) + Octanoyl-CoA => Coenzyme A + TG(22:0/15:0/8:0); catalyst: Diacylglycerol O-acyltransferase 1 (DGAT1)

Linked pathways
Glycolysis via Dihydroxyacetone phosphate